# Cardiolipin Biosynthesis CL(10:0/i-13:0/i-16:0/17:0) (PW182629)

Organism: Homo sapiens
Category: Metabolic

## Description
Cardiolipin (CL) is an important component of the inner mitochondrial membrane where it constitutes about 20% of the total lipid composition. It is essential for the optimal function of numerous enzymes that are involved in mitochondrial energy metabolism (Wikipedia). Cardiolipin biosynthesis occurs mainly in the mitochondria, but there also exists an alternative synthesis route for CDP-diacylglycerol that takes place in the endoplasmic reticulum. This second route may supplement this pathway. All membrane-localized enzymes are coloured dark green in the image. First, dihydroxyacetone phosphate (or glycerone phosphate) from glycolysis is used by the cytosolic enzyme glycerol-3-phosphate dehydrogenase [NAD(+)] to synthesize sn-glycerol 3-phosphate. Second, the mitochondrial outer membrane enzyme glycerol-3-phosphate acyltransferase esterifies an acyl-group to the sn-1 position of sn-glycerol 3-phosphate to form 1-acyl-sn-glycerol 3-phosphate (lysophosphatidic acid or LPA). Third, the enzyme 1-acyl-sn-glycerol-3-phosphate acyltransferase converts LPA into phosphatidic acid (PA or 1,2-diacyl-sn-glycerol 3-phosphate) by esterifying an acyl-group to the sn-2 position of the glycerol backbone. PA is then transferred to the inner mitochondrial membrane to continue cardiolipin synthesis. Fourth, magnesium-dependent phosphatidate cytidylyltransferase catalyzes the conversion of PA into CDP-diacylglycerol. Fifth, CDP-diacylglycerol--glycerol-3-phosphate 3-phosphatidyltransferase synthesizes phosphatidylglycerophosphate (PGP). Sixth, phosphatidylglycerophosphatase and protein-tyrosine phosphatase dephosphorylates PGP to form phosphatidylglycerol (PG). Last, cardiolipin synthase catalyzes the synthesis of cardiolipin by transferring a phosphatidyl group from a second CDP-diacylglycerol to PG. It requires a divalent metal cation cofactor.

## Reactions among these elements
1. Dihydroxyacetone phosphate + NADH => Glycerol 3-phosphate + NAD; enzyme: Glycerol-3-phosphate dehydrogenase [NAD(+)], cytoplasmic (GPD1)
2. Decanoyl-CoA + Glycerol 3-phosphate => Coenzyme A + LysoPA(10:0/0:0); enzyme: Glycerol-3-phosphate acyltransferase (GPAM), glycerol-3-phosphate acyltransferase
3. LysoPA(10:0/0:0) + Isotridecanoyl-CoA => Coenzyme A + PA(10:0/i-13:0); enzyme: 1-Acyl-sn-glycerol-3-phosphate acyltransferase epsilon

## Proteins
Glycerol-3-phosphate dehydrogenase [NAD(+)], cytoplasmic (GPD1, P21695); 1-Acyl-sn-glycerol-3-phosphate acyltransferase epsilon (AGPAT5, Q9NUQ2); Phosphatidate cytidylyltransferase 2 (CDS2, O95674); CDP-diacylglycerol--glycerol-3-phosphate 3-phosphatidyltransferase, mitochondrial (PGS1, Q32NB8); Phosphatidylglycerophosphatase and protein-tyrosine phosphatase 1 (PTPMT1, Q8WUK0); Cardiolipin synthase (CRLS1, Q9UJA2); Glycerol-3-phosphate acyltransferase

## Genes in the diagram
GPAM

## Metabolites
Coenzyme A; Cytidine monophosphate; Cytidine triphosphate; Decanoyl-CoA; Dihydroxyacetone phosphate; Glycerol 3-phosphate; Hydrogen Ion; Isotridecanoyl-CoA; LysoPA(10:0/0:0); NAD; NADH; PA(10:0/i-13:0); PG(16:0/16:0); Phosphate; Pyrophosphate; Water

## References
PMID 16678169, PMID 21173190, PMID 22409430, PMID 18238778